AGORA2 Escherichia coli DEC7C: Phenylalanine metabolism
Organism: Escherichia coli DEC7C
34 reactions and 39 genes.

1. 3-hydroxycinnamate hydroxylase, EC 1.14.13.-
   3-hydroxycinnamic acid + H+ + NADH + O2 => 2,3-dihydroxicinnamic acid + H2O + NAD+  (cytosol)
   Genes: ECDEC7C_RS21955
   MetaNetX MNXR156

2. 2,3-dihydroxycinnamate 1,2-dioxygenase, EC 1.13.11.16
   2,3-dihydroxicinnamic acid + O2 => H+ + 2-hydroxy-6-ketononatrienedioate  (cytosol)
   Genes: ECDEC7C_RS21950
   MetaNetX MNXR1547

3. 2-hydroxy-6-ketononotrienedioate hydrolase, EC 3.7.1.14
   H2O + 2-hydroxy-6-ketononatrienedioate => Fumarate + H+ + 2-Oxopent-4-enoate  (cytosol)
   Genes: ECDEC7C_RS21945
   MetaNetX MNXR79300

4. 2-oxopent-4-enoate hydratase, EC 4.2.1.80
   H2O + 2-Oxopent-4-enoate => 4-Hydroxy-2-oxopentanoate  (cytosol)
   Genes: WP_000160734.1 or ECDEC7C_RS21940
   MetaNetX MNXR69594

5. 4-hydroxy-2-oxopentanoate aldolase, EC 4.1.3.39
   4-Hydroxy-2-oxopentanoate => Acetaldehyde + Pyruvate  (cytosol)
   Genes: (ECDEC7C_RS21930 or WP_001013499.1) or (WP_001013499.1 or ECDEC7C_RS21930)
   MetaNetX MNXR2997

6. 3-(3-hydroxy-phenyl)propionate hydroxylase, EC 1.14.13.-
   3-(3-hydroxy-phenyl)propionate + H+ + NADH + O2 => 3-(2,3-Dihydroxyphenyl)propanoate + H2O + NAD+  (cytosol)
   Genes: ECDEC7C_RS21955
   MetaNetX MNXR162

7. 2,3-dihydroxypheylpropionate 1,2-dioxygenase, EC 1.13.11.16
   3-(2,3-Dihydroxyphenyl)propanoate + O2 => H+ + 2-Hydroxy-6-oxonona-2,4-diene-1,9-dioate  (cytosol)
   Genes: ECDEC7C_RS21950
   MetaNetX MNXR75896

8. 2-hydroxy-6-ketonona-2,4-dienedioic acid hydrolase, EC 3.7.1.-
   H2O + 2-Hydroxy-6-oxonona-2,4-diene-1,9-dioate => H+ + 2-Oxopent-4-enoate + Succinate  (cytosol)
   Genes: ECDEC7C_RS21945
   MetaNetX MNXR71753

9. Cinnamate dioxygenase, EC 1.14.12.19, 1.14.12.-
   trans-Cinnamate + H+ + NADH + O2 => cis-3-(3-carboxyethenyl)-3,5-cyclohexadiene-1,2-diol + NAD+  (cytosol)
   Genes: ECDEC7C_RS10600 or ECDEC7C_RS10595
   MetaNetX MNXR1169

10. 2,3-dihydroxycinnamate dehydrogenase, EC 1.3.1.87
   cis-3-(3-carboxyethenyl)-3,5-cyclohexadiene-1,2-diol + NAD+ => 2,3-dihydroxicinnamic acid + H+ + NADH  (cytosol)
   Genes: ECDEC7C_RS10590
   MetaNetX MNXR1546

11. 3-deoxy-D-arabino-heptulosonate 7-phosphate synthetase, EC 4.1.2.15
   D-Erythrose 4-phosphate + H2O + Phosphoenolpyruvate => 2-Dehydro-3-deoxy-D-arabino-heptonate 7-phosphate + phosphate  (cytosol)
   Genes: unknown gene and (ECDEC7C_RS20140 or ECDEC7C_RS14875 or ECDEC7C_RS10285) and unknown gene
   MetaNetX MNXR1486

12. 3-dehydroquinate synthase, EC 4.2.3.4
   2-Dehydro-3-deoxy-D-arabino-heptonate 7-phosphate => 3-Dehydroquinate + phosphate  (cytosol)
   Genes: ECDEC7C_RS06200 or WP_000439850.1
   MetaNetX MNXR1594

13. 3-dehydroquinate dehydratase, irreversible, EC 4.2.1.10
   3-Dehydroquinate => 3-Dehydroshikimate + H2O  (cytosol)
   Genes: ECDEC7C_RS14935
   MetaNetX MNXR55233

14. shikimate dehydrogenase, EC 1.1.1.25
   3-Dehydroshikimate + H+ + NADPH <=> NADP+ + Shikimate  (cytosol)
   Genes: ECDEC7C_RS06720 or ECDEC7C_RS14940 or WP_000451239.1 or WP_000383469.1
   MetaNetX MNXR55917

15. shikimate:NAD+ 3-oxidoreductase
   NAD+ + Shikimate <=> 3-Dehydroshikimate + H+ + NADH  (cytosol)
   Genes: WP_000383469.1

16. shikimate kinase, EC 2.7.1.71
   ATP + Shikimate => ADP + H+ + Shikimate 5-phosphate  (cytosol)
   Genes: 868167.3.3852_1.peg or 868167.3.472_3.peg
   MetaNetX MNXR4842

17. 3-phosphoshikimate 1-carboxyvinyltransferase, EC 2.5.1.19
   Phosphoenolpyruvate + Shikimate 5-phosphate <=> 5-O-(1-Carboxyvinyl)-3-phosphoshikimate + phosphate  (cytosol)
   Genes: 868167.3.974_6.peg
   MetaNetX MNXR4464

18. chorismate synthase, EC 4.2.3.5
   5-O-(1-Carboxyvinyl)-3-phosphoshikimate => chorismate + phosphate  (cytosol)
   Genes: 868167.3.2729_9.peg
   MetaNetX MNXR1160

19. chorismate mutase, EC 5.4.99.5
   chorismate => Prephenate  (cytosol)
   Genes: 868167.3.2980_10_13.peg or 868167.3.2981_10_23.peg
   MetaNetX MNXR1159

20. L-arogenate aminotransferase
   L-Arogenate + 2-Oxoglutarate <=> L-glutamate + Prephenate  (cytosol)
   Genes: WP_001297164.1 or ECDEC7C_RS07755

21. 3,4-Dihydroxy-L-phenylalanine:2-oxoglutarate aminotransferase
   2 L-dopa + 2 2-Oxoglutarate <=> 2 3-(4-hydroxyphenyl)pyruvate + 2 L-glutamate + O2  (cytosol)
   Genes: WP_000057147.1

22. Phenylalanine Transaminase, EC 2.6.1.1, 2.6.1.42, 2.6.1.5, 2.6.1.57, 2.6.1.58, 2.6.1.9
   2-Oxoglutarate + L-phenylalanine <=> L-glutamate + keto-phenylpyruvate  (cytosol)
   Genes: 868167.3.1572_21.peg or 868167.3.2400_20.peg or 868167.3.4651_16.peg or 868167.3.994_21.peg
   Rhea 25155; KEGG R00694; MetaNetX MNXR102631

23. L-arogenate:2-oxoglutarate aminotransferase, EC 2.6.1.57
   L-Arogenate + Oxaloacetate <=> L-aspartate + Prephenate  (cytosol)
   Genes: 868167.3.1572_21.peg or 868167.3.2400_20.peg or 868167.3.4651_16.peg or 868167.3.994_21.peg
   MetaNetX MNXR8691

24. prephenate dehydratase, EC 4.2.1.51
   H+ + Prephenate => CO2 + H2O + keto-phenylpyruvate  (cytosol)
   Genes: 868167.3.2980_10_13.peg
   MetaNetX MNXR4404

25. L-quinate:NADP+ 3-oxidoreductase
   NADP+ + Quinate <=> 3-Dehydroquinate + H+ + NADPH  (cytosol)
   Genes: WP_000383469.1

26. Quinate:NAD+ 5-oxidoreductase
   NAD+ + Quinate <=> 3-Dehydroquinate + H+ + NADH  (cytosol)
   Genes: WP_000383469.1

27. Melilotate 3-monooxygenase, EC 1.14.13.4
   H+ + Melilotate + NADH + O2 => 3-(2,3-Dihydroxyphenyl)propanoate + H2O + NAD+  (cytosol)
   Genes: ECDEC7C_RS21955
   MetaNetX MNXR7422

28. L-Phenylalanine Carboxy-Lyase, EC 4.1.1.28, 4.1.1.53
   H+ + L-phenylalanine => CO2 + 2-phenylethanamine  (cytosol)
   Genes: ECDEC7C_RS03015 or WP_001005579.1
   Rhea 19720; KEGG R00699; MetaNetX MNXR102650

29. Phenylpropanoate Dioxygenase, EC 1.14.12.19
   H+ + NADH + O2 + Phenylpropanoate => cis-3-(3-carboxyethyl)-3,5-cyclohexadiene-1,2-diol + NAD+  (cytosol)
   Genes: ECDEC7C_RS10600 or ECDEC7C_RS10595 or (ECDEC7C_RS10585 and ECDEC7C_RS0125535)
   MetaNetX MNXR4410

30. 2,3-dihydroxyphenylpropionate dehydrogenase, EC 1.3.1.87
   cis-3-(3-carboxyethyl)-3,5-cyclohexadiene-1,2-diol + NAD+ => 3-(2,3-Dihydroxyphenyl)propanoate + H+ + NADH  (cytosol)
   Genes: ECDEC7C_RS10590
   MetaNetX MNXR1582

31. Phenylacetaldehyde:NAD+ Oxidoreductase Phenylalanine Metabolism Styrene Degradation, EC 1.2.1.5
   H2O + NAD+ + phenylacetaldehyde => 2 H+ + NADH + phenylacetate  (cytosol)
   Genes: ECDEC7C_RS16880
   MetaNetX MNXR652

32. Phenylacetate Coenzyme A Ligase, EC 6.2.1.30
   ATP + CoA + phenylacetate => AMP + phenylacetyl-CoA(4-) + Diphosphate  (cytosol)
   Genes: ECDEC7C_RS16815
   Rhea 20959; KEGG R02539; MetaNetX MNXR102315

33. predicted multicomponent oxygenase/reductase subunit for phenylacetic acid degradation, EC 1.14.13.149
   H2O + O2 + phenylacetyl-CoA(4-) => cis-dihydrodiol derivative of phenylacetyl-CoA  (cytosol)

34. Beta-ketoadipyl-CoA thiolase, EC 2.3.1.16
   CoA + cis-dihydrodiol derivative of phenylacetyl-CoA + H2O => Acetyl-CoA + 3-hydroxyadipyl-CoA  (cytosol)

Genes: ECDEC7C_RS21955, 868167.3.2980_10_13.peg, 868167.3.2981_10_23.peg, 868167.3.2729_9.peg, ECDEC7C_RS10600, ECDEC7C_RS10595, ECDEC7C_RS20140, ECDEC7C_RS14875, ECDEC7C_RS10285, ECDEC7C_RS10590, ECDEC7C_RS21950, WP_000057147.1, ECDEC7C_RS06200, WP_000439850.1, ECDEC7C_RS14935, ECDEC7C_RS21945, ECDEC7C_RS21930, WP_001013499.1, WP_001297164.1, ECDEC7C_RS07755, 868167.3.1572_21.peg, 868167.3.2400_20.peg, 868167.3.4651_16.peg, 868167.3.994_21.peg, WP_000160734.1, ECDEC7C_RS21940, ECDEC7C_RS16815, ECDEC7C_RS03015, WP_001005579.1, ECDEC7C_RS10585, ECDEC7C_RS0125535, 868167.3.974_6.peg, WP_000383469.1, ECDEC7C_RS06720, ECDEC7C_RS14940, WP_000451239.1, 868167.3.3852_1.peg, 868167.3.472_3.peg, ECDEC7C_RS16880